# Phosphatidylethanolamine Biosynthesis PE(20:0/22:2(13Z,16Z)) (SMP0015425, PW016297)

Organism: Homo sapiens
Category: Metabolite Pathway / Metabolic

## Description
Phosphatidylethanolamines (PE) are a class of phospholipids that incorporate a phosphoric acid headgroup into a diacylglycerol backbone. They are the second most abundant phospholipid in eukaryotic cell membranes, and contrary to phosphatidylcholine, it is concentrated with phosphatidylserine in the cell membrane's inner leaflet. In Homo sapiens, there exist two phosphatidylethanolamine biosynthesis pathways. In the visualization, all enzymes that are dark green in colour are membrane-localized. The first pathway synthesizes phosphatidylethanolamine from ethanolamine via the Kennedy pathway. First, the cytosol-localized enzyme choline/ethanolamine kinase catalyzes the conversion of choline into phosphocholine. Second, choline-phosphate cytidylyltransferase, localized to the endoplasmic reticulum membrane, catalyzes the conversion of phosphocholine to CDP-choline. Last, choline/ethanolaminephosphotransferase catalyzes phosphatidylcholine biosynthesis from CDP-choline. It requires either magnesium or manganese ions as cofactors. Phosphatidylethanolamine is also synthesized from phosphatidylserine at the mitochondrial inner membrane by phosphatidylserine decarboxylase. Phosphatidylserine, itself, is synthesized using a base-exchange reaction with phosphatidylcholine. This reaction is catalyzed by phosphatidylserine synthase which is located in the endoplasmic reticulum membrane.

## Steps
1. PC(20:0/22:2(13Z,16Z)) + L-Serine => Choline + PS(20:0/22:2(13Z,16Z)); catalysed by Phosphatidylserine synthase 1 (PTDSS1); EC 2.7.8.-
2. PS(20:0/22:2(13Z,16Z)) => PE(20:0/22:2(13Z,16Z)) + Carbon dioxide; catalysed by Phosphatidylserine decarboxylase proenzyme (PISD)
3. Ethanolamine + Adenosine triphosphate => Adenosine diphosphate + Hydrogen Ion + O-Phosphoethanolamine; catalysed by Choline kinase alpha (CHKA); EC 2.7.1.82
4. Cytidine triphosphate + O-Phosphoethanolamine => CDP-Ethanolamine + Pyrophosphate; catalysed by Ethanolamine-phosphate cytidylyltransferase (PCYT2); EC 2.7.7.14
5. CDP-Ethanolamine + DG(20:0/22:2(13Z,16Z)/0:0) => Cytidine monophosphate + PE(20:0/22:2(13Z,16Z)); catalysed by Choline/ethanolaminephosphotransferase 1 (CEPT1)

## Linked pathways
Phosphatidylcholine Biosynthesis via PC(20:0/22:2(13Z,16Z))

## Proteins
Phosphatidylserine synthase 1 (PTDSS1, P48651); Phosphatidylserine decarboxylase proenzyme (PISD, Q9UG56); Ethanolamine-phosphate cytidylyltransferase (PCYT2, Q99447); Choline/ethanolaminephosphotransferase 1 (CEPT1, Q9Y6K0); Choline kinase alpha (CHKA, P35790)

## Metabolites
Adenosine diphosphate; Adenosine triphosphate; CDP-Ethanolamine; Carbon dioxide; Choline; Cytidine monophosphate; Cytidine triphosphate; DG(20:0/22:2(13Z,16Z)/0:0); Ethanolamine; Hydrogen Ion; L-Serine; O-Phosphoethanolamine; PC(20:0/22:2(13Z,16Z)); PE(20:0/22:2(13Z,16Z)); PS(20:0/22:2(13Z,16Z)); Pyrophosphate

## References
PMID 22791820, PMID 10893425, PMID 19915674, PMID 1618328, PMID 16554811, PMID 15489334, PMID 9083101, PMID 14702039